A KEGG organism pathway
Organism: Burkholderia thailandensis MSMB59 (Prokaryotes > Bacteria > Betaproteobacteria > Burkholderia)
Derived from the reference map by orthology, which does not show that the pathway is active here.
Only part of this genome's gene assignments is listed here.

Reactions:
L-4-Hydroxyphenylglycine + L-Arginine + L-Serine => Nocardicin G. 5 ATP + 3 L-4-Hydroxyphenylglycine + L-Arginine + L-Serine + H2O <=> 5 AMP + 5 Diphosphate + Nocardicin G + L-4-Hydroxyphenylglycyl-L-arginine (R10880). Catalysed by MbtH protein: BTHA_2305.
L-Aspartate => 4-Phospho-L-aspartate. ATP + L-Aspartate <=> ADP + 4-Phospho-L-aspartate (R00480, EC 2.7.2.4). Catalysed by aspartate kinase: BTHA_1784.
Sulfate => Adenylyl sulfate. ATP + Sulfate <=> Diphosphate + Adenylyl sulfate (R00529, EC 2.7.7.4). Catalysed by sulfate adenylyltransferase subunit 1: cysN (BTHA_3090); sulfate adenylyltransferase subunit 2: cysD (BTHA_1807), cysD (BTHA_3091).
Pyruvate + L-Aspartate 4-semialdehyde => (2S,4S)-4-Hydroxy-2,3,4,5-tetrahydrodipicolinate. L-Aspartate 4-semialdehyde + Pyruvate <=> (2S,4S)-4-Hydroxy-2,3,4,5-tetrahydrodipicolinate + H2O (R10147, EC 4.3.3.7). Catalysed by 4-hydroxy-tetrahydrodipicolinate synthase: dapA (BTHA_109), dapA (BTHA_1710), BTHA_3119.
(2S,4S)-4-Hydroxy-2,3,4,5-tetrahydrodipicolinate => 2,3,4,5-Tetrahydrodipicolinate. 2,3,4,5-Tetrahydrodipicolinate + NAD+ + H2O <=> (2S,4S)-4-Hydroxy-2,3,4,5-tetrahydrodipicolinate + NADH + H+ (R04198, EC 1.17.1.8). Catalysed by 4-hydroxy-tetrahydrodipicolinate reductase: dapB (BTHA_992).
(2S,4S)-4-Hydroxy-2,3,4,5-tetrahydrodipicolinate => 2,3,4,5-Tetrahydrodipicolinate. 2,3,4,5-Tetrahydrodipicolinate + NADP+ + H2O <=> (2S,4S)-4-Hydroxy-2,3,4,5-tetrahydrodipicolinate + NADPH + H+ (R04199, EC 1.17.1.8). Catalysed by 4-hydroxy-tetrahydrodipicolinate reductase: dapB.

Other genes on the map:
asd (BTHA_4418): aspartate-semialdehyde dehydrogenase [K00133; EC 1.2.1.11]

The pathway described above: Monobactam biosynthesis - Burkholderia thailandensis MSMB59
KEGG pathway btv00261
Class: Metabolism > Biosynthesis of other secondary metabolites

Monobactams are beta-lactam antibiotics containing a monocyclic beta-lactam nucleus, which is structurally different from penicillin and cephalosporin core structures with another fused ring. This diagram shows biosynthesis of nocardicin A, a naturally occurring monobactam, via the pentapeptide formed by condensation of L-4-hydroxyphenylglycine (L-pHPG), L-arginine and L-serine. Other naturally occurring monobactams are also shown but the biosynthetic pathway is not yet fully characterized. Sulfazecin and other 3-aminomonobactamic acid derivatives are derived from serine or threonine, and tabtoxinine-beta-lactam is a phytotoxin. Aztreonam, a synthetic monobactam originally isolated as SQ 26,180 from Chromobacterium violaceum, is the first clinically used monobactam.
